Model Exported from COBRA Toolbox (emilpaulitz/PCM): C5-Branched dibasic acid metabolism
Organism: an organism or community that the file does not name
9 reactions and 3 genes.

reaction | equation | compartment | EC | gene rule | PMID
(2R,3S)-3-methylmalate:NAD+ oxidoreductase | NADH + 2 H+, proton + 2-Oxobutanoate + CO2, carbon dioxide + 1.34583 prot_Q9SA14 => D-erythro-3-Methylmalate + NAD+ | chloroplast | 1.1.1.85 | At1g31180 | -
(2R,3S)-3-methylmalate:NAD+ oxidoreductase (reversible) | D-erythro-3-Methylmalate + NAD+ + 1.34583 prot_Q9SA14 => NADH + 2 H+, proton + 2-Oxobutanoate + CO2, carbon dioxide | chloroplast | 1.1.1.85 | At1g31180 | -
(2R,3S)-3-methylmalate:NAD+ oxidoreductase | NADH + 2 H+, proton + 2-Oxobutanoate + CO2, carbon dioxide + 1.33122 prot_P93832 => D-erythro-3-Methylmalate + NAD+ | chloroplast | 1.1.1.85 | At1g80560 | -
(2R,3S)-3-methylmalate:NAD+ oxidoreductase (reversible) | D-erythro-3-Methylmalate + NAD+ + 1.33122 prot_P93832 => NADH + 2 H+, proton + 2-Oxobutanoate + CO2, carbon dioxide | chloroplast | 1.1.1.85 | At1g80560 | -
(2R,3S)-3-methylmalate:NAD+ oxidoreductase | NADH + 2 H+, proton + 2-Oxobutanoate + CO2, carbon dioxide + 1.35549 prot_Q9FMT1 => D-erythro-3-Methylmalate + NAD+ | chloroplast | 1.1.1.85 | At5g14200 | -
(2R,3S)-3-methylmalate:NAD+ oxidoreductase (reversible) | D-erythro-3-Methylmalate + NAD+ + 1.35549 prot_Q9FMT1 => NADH + 2 H+, proton + 2-Oxobutanoate + CO2, carbon dioxide | chloroplast | 1.1.1.85 | At5g14200 | -
rxn05109 | H2O, water + Pyruvate + [FA0705] CoA 2:0 [Acetyl coenzyme A] + H+, proton + 0.447453 prot_standard => (R)-2-Methylmalate + CoA | chloroplast | 2.3.3.21 | - | -
(R)-2-methylmalate hydro-lyase (2-methylmaleate-forming) | (R)-2-Methylmalate + 0.447453 prot_standard => H2O, water + 2-Methylmaleate | chloroplast | 4.2.1.35 | - | -
2-methylmaleate hydratase; | H2O, water + 2-Methylmaleate + 0.447453 prot_standard => D-erythro-3-Methylmalate | chloroplast | 4.2.1.35 | - | -

Genes: At1g31180, At1g80560, At5g14200